Model Exported from COBRA Toolbox (emilpaulitz/PCM): Water-water cycle (part 13 of 43)
Organism: an organism or community that the file does not name
1219 reactions and 68 genes.

- O2, oxygen + Reduced ferredoxin + 0.0101866 prot_G00054 + 0.0144818 prot_G00197 + 0.00779213 prot_G00226 + 0.00905254 prot_G00259 + 0.0110078 prot_G00452 + 0.00900086 prot_G00552 + 0.00904034 prot_G00745 + 0.01352 prot_G01166 + 0.0137037 prot_G01172 + 0.0110085 prot_G01453 + 0.0965432 prot_G01565 + 0.0498457 prot_G01674 + 0.00296727 prot_P56768 + 0.00359532 prot_P56769 + 0.00648722 prot_P62090 => Oxidized ferredoxin + Superoxide in the chloroplast. Mehler reaction, oxygen reduction from PSI (EC 1.97.1.12), encoded by ATIshikawa_CG10320 and ATIshikawa_CG10950 and ATIshikawa_1G17260 and ATIshikawa_1G37180 and ATIshikawa_1G38110 and ATIshikawa_1G51060 and ATIshikawa_2G20310 and ATIshikawa_2G45920 and ATIshikawa_3G25250 and ATIshikawa_4G13100 and ATIshikawa_4G20040 and ATIshikawa_5G62350 and AtCg00510 and AtCg00630 and AtCg01060.
- Oxidized ferredoxin + Photon + Reduced plastocyanin + 0.0101866 prot_G00054 + 0.0144818 prot_G00197 + 0.00779213 prot_G00226 + 0.00905254 prot_G00259 + 0.0110078 prot_G00452 + 0.00900086 prot_G00552 + 0.00904034 prot_G00745 + 0.01352 prot_G01166 + 0.0137037 prot_G01172 + 0.0110085 prot_G01453 + 0.0965432 prot_G01565 + 0.0498457 prot_G01674 + 0.00296727 prot_P56768 + 0.00359532 prot_P56769 + 0.00648722 prot_P62090 => Reduced ferredoxin + Oxidized plastocyanin in the chloroplast. photosystem I (EC 1.97.1.12), encoded by ATIshikawa_CG10320 and ATIshikawa_CG10950 and ATIshikawa_1G17260 and ATIshikawa_1G37180 and ATIshikawa_1G38110 and ATIshikawa_1G51060 and ATIshikawa_2G20310 and ATIshikawa_2G45920 and ATIshikawa_3G25250 and ATIshikawa_4G13100 and ATIshikawa_4G20040 and ATIshikawa_5G62350 and AtCg00510 and AtCg00630 and AtCg01060. KEGG R09542; MetaNetX MNXR112961.
- O2, oxygen + Reduced ferredoxin + 0.0101866 prot_G00054 + 0.0144818 prot_G00197 + 0.00779213 prot_G00226 + 0.00905254 prot_G00259 + 0.0110078 prot_G00452 + 0.00900086 prot_G00552 + 0.00904034 prot_G00745 + 0.01352 prot_G01166 + 0.0137037 prot_G01172 + 0.0110085 prot_G01453 + 0.0496691 prot_G01590 + 0.0500043 prot_G01712 + 0.00296727 prot_P56768 + 0.00359532 prot_P56769 + 0.00648722 prot_P62090 => Oxidized ferredoxin + Superoxide in the chloroplast. Mehler reaction, oxygen reduction from PSI (EC 1.97.1.12), encoded by ATIshikawa_CG10540 and ATIshikawa_CG10660 and ATIshikawa_1G17260 and ATIshikawa_1G37180 and ATIshikawa_1G38110 and ATIshikawa_1G51060 and ATIshikawa_2G20310 and ATIshikawa_2G45920 and ATIshikawa_3G25250 and ATIshikawa_4G13100 and ATIshikawa_4G20040 and ATIshikawa_5G62350 and AtCg00510 and AtCg00630 and AtCg01060.
- Oxidized ferredoxin + Photon + Reduced plastocyanin + 0.0101866 prot_G00054 + 0.0144818 prot_G00197 + 0.00779213 prot_G00226 + 0.00905254 prot_G00259 + 0.0110078 prot_G00452 + 0.00900086 prot_G00552 + 0.00904034 prot_G00745 + 0.01352 prot_G01166 + 0.0137037 prot_G01172 + 0.0110085 prot_G01453 + 0.0496691 prot_G01590 + 0.0500043 prot_G01712 + 0.00296727 prot_P56768 + 0.00359532 prot_P56769 + 0.00648722 prot_P62090 => Reduced ferredoxin + Oxidized plastocyanin in the chloroplast. photosystem I (EC 1.97.1.12), encoded by ATIshikawa_CG10540 and ATIshikawa_CG10660 and ATIshikawa_1G17260 and ATIshikawa_1G37180 and ATIshikawa_1G38110 and ATIshikawa_1G51060 and ATIshikawa_2G20310 and ATIshikawa_2G45920 and ATIshikawa_3G25250 and ATIshikawa_4G13100 and ATIshikawa_4G20040 and ATIshikawa_5G62350 and AtCg00510 and AtCg00630 and AtCg01060. KEGG R09542; MetaNetX MNXR112961.
- O2, oxygen + Reduced ferredoxin + 0.0101866 prot_G00054 + 0.0144818 prot_G00197 + 0.00779213 prot_G00226 + 0.00905254 prot_G00259 + 0.0110078 prot_G00452 + 0.00900086 prot_G00552 + 0.00904034 prot_G00745 + 0.01352 prot_G01166 + 0.0137037 prot_G01172 + 0.0110085 prot_G01453 + 0.0500043 prot_G01563 + 0.0496691 prot_G01710 + 0.00296727 prot_P56768 + 0.00359532 prot_P56769 + 0.00648722 prot_P62090 => Oxidized ferredoxin + Superoxide in the chloroplast. Mehler reaction, oxygen reduction from PSI (EC 1.97.1.12), encoded by ATIshikawa_CG10530 and ATIshikawa_CG10670 and ATIshikawa_1G17260 and ATIshikawa_1G37180 and ATIshikawa_1G38110 and ATIshikawa_1G51060 and ATIshikawa_2G20310 and ATIshikawa_2G45920 and ATIshikawa_3G25250 and ATIshikawa_4G13100 and ATIshikawa_4G20040 and ATIshikawa_5G62350 and AtCg00510 and AtCg00630 and AtCg01060.
- Oxidized ferredoxin + Photon + Reduced plastocyanin + 0.0101866 prot_G00054 + 0.0144818 prot_G00197 + 0.00779213 prot_G00226 + 0.00905254 prot_G00259 + 0.0110078 prot_G00452 + 0.00900086 prot_G00552 + 0.00904034 prot_G00745 + 0.01352 prot_G01166 + 0.0137037 prot_G01172 + 0.0110085 prot_G01453 + 0.0500043 prot_G01563 + 0.0496691 prot_G01710 + 0.00296727 prot_P56768 + 0.00359532 prot_P56769 + 0.00648722 prot_P62090 => Reduced ferredoxin + Oxidized plastocyanin in the chloroplast. photosystem I (EC 1.97.1.12), encoded by ATIshikawa_CG10530 and ATIshikawa_CG10670 and ATIshikawa_1G17260 and ATIshikawa_1G37180 and ATIshikawa_1G38110 and ATIshikawa_1G51060 and ATIshikawa_2G20310 and ATIshikawa_2G45920 and ATIshikawa_3G25250 and ATIshikawa_4G13100 and ATIshikawa_4G20040 and ATIshikawa_5G62350 and AtCg00510 and AtCg00630 and AtCg01060. KEGG R09542; MetaNetX MNXR112961.
- O2, oxygen + Reduced ferredoxin + 0.0101866 prot_G00054 + 0.0144818 prot_G00197 + 0.00779213 prot_G00226 + 0.00905254 prot_G00259 + 0.0110078 prot_G00452 + 0.00900086 prot_G00552 + 0.00904034 prot_G00745 + 0.01352 prot_G01166 + 0.0137037 prot_G01172 + 0.0110085 prot_G01453 + 0.0965432 prot_G01565 + 0.0500043 prot_G01637 + 0.00296727 prot_P56768 + 0.00359532 prot_P56769 + 0.00648722 prot_P62090 => Oxidized ferredoxin + Superoxide in the chloroplast. Mehler reaction, oxygen reduction from PSI (EC 1.97.1.12), encoded by ATIshikawa_CG10320 and ATIshikawa_CG10820 and ATIshikawa_1G17260 and ATIshikawa_1G37180 and ATIshikawa_1G38110 and ATIshikawa_1G51060 and ATIshikawa_2G20310 and ATIshikawa_2G45920 and ATIshikawa_3G25250 and ATIshikawa_4G13100 and ATIshikawa_4G20040 and ATIshikawa_5G62350 and AtCg00510 and AtCg00630 and AtCg01060.
- Oxidized ferredoxin + Photon + Reduced plastocyanin + 0.0101866 prot_G00054 + 0.0144818 prot_G00197 + 0.00779213 prot_G00226 + 0.00905254 prot_G00259 + 0.0110078 prot_G00452 + 0.00900086 prot_G00552 + 0.00904034 prot_G00745 + 0.01352 prot_G01166 + 0.0137037 prot_G01172 + 0.0110085 prot_G01453 + 0.0965432 prot_G01565 + 0.0500043 prot_G01637 + 0.00296727 prot_P56768 + 0.00359532 prot_P56769 + 0.00648722 prot_P62090 => Reduced ferredoxin + Oxidized plastocyanin in the chloroplast. photosystem I (EC 1.97.1.12), encoded by ATIshikawa_CG10320 and ATIshikawa_CG10820 and ATIshikawa_1G17260 and ATIshikawa_1G37180 and ATIshikawa_1G38110 and ATIshikawa_1G51060 and ATIshikawa_2G20310 and ATIshikawa_2G45920 and ATIshikawa_3G25250 and ATIshikawa_4G13100 and ATIshikawa_4G20040 and ATIshikawa_5G62350 and AtCg00510 and AtCg00630 and AtCg01060. KEGG R09542; MetaNetX MNXR112961.
- O2, oxygen + Reduced ferredoxin + 0.0101866 prot_G00054 + 0.0144818 prot_G00197 + 0.00779213 prot_G00226 + 0.00905254 prot_G00259 + 0.0110078 prot_G00452 + 0.00900086 prot_G00552 + 0.00904034 prot_G00745 + 0.01352 prot_G01166 + 0.0137037 prot_G01172 + 0.0110085 prot_G01453 + 0.0500043 prot_G01560 + 0.0496691 prot_G01590 + 0.00296727 prot_P56768 + 0.00359532 prot_P56769 + 0.00648722 prot_P62090 => Oxidized ferredoxin + Superoxide in the chloroplast. Mehler reaction, oxygen reduction from PSI (EC 1.97.1.12), encoded by ATIshikawa_CG10470 and ATIshikawa_CG10660 and ATIshikawa_1G17260 and ATIshikawa_1G37180 and ATIshikawa_1G38110 and ATIshikawa_1G51060 and ATIshikawa_2G20310 and ATIshikawa_2G45920 and ATIshikawa_3G25250 and ATIshikawa_4G13100 and ATIshikawa_4G20040 and ATIshikawa_5G62350 and AtCg00510 and AtCg00630 and AtCg01060.
- Oxidized ferredoxin + Photon + Reduced plastocyanin + 0.0101866 prot_G00054 + 0.0144818 prot_G00197 + 0.00779213 prot_G00226 + 0.00905254 prot_G00259 + 0.0110078 prot_G00452 + 0.00900086 prot_G00552 + 0.00904034 prot_G00745 + 0.01352 prot_G01166 + 0.0137037 prot_G01172 + 0.0110085 prot_G01453 + 0.0500043 prot_G01560 + 0.0496691 prot_G01590 + 0.00296727 prot_P56768 + 0.00359532 prot_P56769 + 0.00648722 prot_P62090 => Reduced ferredoxin + Oxidized plastocyanin in the chloroplast. photosystem I (EC 1.97.1.12), encoded by ATIshikawa_CG10470 and ATIshikawa_CG10660 and ATIshikawa_1G17260 and ATIshikawa_1G37180 and ATIshikawa_1G38110 and ATIshikawa_1G51060 and ATIshikawa_2G20310 and ATIshikawa_2G45920 and ATIshikawa_3G25250 and ATIshikawa_4G13100 and ATIshikawa_4G20040 and ATIshikawa_5G62350 and AtCg00510 and AtCg00630 and AtCg01060. KEGG R09542; MetaNetX MNXR112961.
- O2, oxygen + Reduced ferredoxin + 0.0101866 prot_G00054 + 0.0144818 prot_G00197 + 0.00779213 prot_G00226 + 0.00905254 prot_G00259 + 0.0110078 prot_G00452 + 0.00904034 prot_G00745 + 0.00885587 prot_G01035 + 0.01352 prot_G01166 + 0.0137037 prot_G01172 + 0.0110085 prot_G01453 + 0.0498457 prot_G01674 + 0.0496691 prot_G01710 + 0.00296727 prot_P56768 + 0.00359532 prot_P56769 + 0.00648722 prot_P62090 => Oxidized ferredoxin + Superoxide in the chloroplast. Mehler reaction, oxygen reduction from PSI (EC 1.97.1.12), encoded by ATIshikawa_CG10530 and ATIshikawa_CG10950 and ATIshikawa_1G17260 and ATIshikawa_1G37180 and ATIshikawa_1G38110 and ATIshikawa_1G51060 and ATIshikawa_2G45920 and ATIshikawa_3G25250 and ATIshikawa_4G13100 and ATIshikawa_4G20040 and ATIshikawa_4G36410 and ATIshikawa_5G62350 and AtCg00510 and AtCg00630 and AtCg01060.
- Oxidized ferredoxin + Photon + Reduced plastocyanin + 0.0101866 prot_G00054 + 0.0144818 prot_G00197 + 0.00779213 prot_G00226 + 0.00905254 prot_G00259 + 0.0110078 prot_G00452 + 0.00904034 prot_G00745 + 0.00885587 prot_G01035 + 0.01352 prot_G01166 + 0.0137037 prot_G01172 + 0.0110085 prot_G01453 + 0.0498457 prot_G01674 + 0.0496691 prot_G01710 + 0.00296727 prot_P56768 + 0.00359532 prot_P56769 + 0.00648722 prot_P62090 => Reduced ferredoxin + Oxidized plastocyanin in the chloroplast. photosystem I (EC 1.97.1.12), encoded by ATIshikawa_CG10530 and ATIshikawa_CG10950 and ATIshikawa_1G17260 and ATIshikawa_1G37180 and ATIshikawa_1G38110 and ATIshikawa_1G51060 and ATIshikawa_2G45920 and ATIshikawa_3G25250 and ATIshikawa_4G13100 and ATIshikawa_4G20040 and ATIshikawa_4G36410 and ATIshikawa_5G62350 and AtCg00510 and AtCg00630 and AtCg01060. KEGG R09542; MetaNetX MNXR112961.
- O2, oxygen + Reduced ferredoxin + 0.0101866 prot_G00054 + 0.0144818 prot_G00197 + 0.00779213 prot_G00226 + 0.00905254 prot_G00259 + 0.0110078 prot_G00452 + 0.00900086 prot_G00552 + 0.00904034 prot_G00745 + 0.01352 prot_G01166 + 0.0137037 prot_G01172 + 0.0110085 prot_G01453 + 0.0500043 prot_G01563 + 0.0425739 prot_G01584 + 0.00296727 prot_P56768 + 0.00359532 prot_P56769 + 0.00648722 prot_P62090 => Oxidized ferredoxin + Superoxide in the chloroplast. Mehler reaction, oxygen reduction from PSI (EC 1.97.1.12), encoded by ATIshikawa_CG10460 and ATIshikawa_CG10670 and ATIshikawa_1G17260 and ATIshikawa_1G37180 and ATIshikawa_1G38110 and ATIshikawa_1G51060 and ATIshikawa_2G20310 and ATIshikawa_2G45920 and ATIshikawa_3G25250 and ATIshikawa_4G13100 and ATIshikawa_4G20040 and ATIshikawa_5G62350 and AtCg00510 and AtCg00630 and AtCg01060.
- Oxidized ferredoxin + Photon + Reduced plastocyanin + 0.0101866 prot_G00054 + 0.0144818 prot_G00197 + 0.00779213 prot_G00226 + 0.00905254 prot_G00259 + 0.0110078 prot_G00452 + 0.00900086 prot_G00552 + 0.00904034 prot_G00745 + 0.01352 prot_G01166 + 0.0137037 prot_G01172 + 0.0110085 prot_G01453 + 0.0500043 prot_G01563 + 0.0425739 prot_G01584 + 0.00296727 prot_P56768 + 0.00359532 prot_P56769 + 0.00648722 prot_P62090 => Reduced ferredoxin + Oxidized plastocyanin in the chloroplast. photosystem I (EC 1.97.1.12), encoded by ATIshikawa_CG10460 and ATIshikawa_CG10670 and ATIshikawa_1G17260 and ATIshikawa_1G37180 and ATIshikawa_1G38110 and ATIshikawa_1G51060 and ATIshikawa_2G20310 and ATIshikawa_2G45920 and ATIshikawa_3G25250 and ATIshikawa_4G13100 and ATIshikawa_4G20040 and ATIshikawa_5G62350 and AtCg00510 and AtCg00630 and AtCg01060. KEGG R09542; MetaNetX MNXR112961.
- O2, oxygen + Reduced ferredoxin + 0.0101866 prot_G00054 + 0.0144818 prot_G00197 + 0.00779213 prot_G00226 + 0.00905254 prot_G00259 + 0.0110078 prot_G00452 + 0.00900086 prot_G00552 + 0.00904034 prot_G00745 + 0.01352 prot_G01166 + 0.0137037 prot_G01172 + 0.0110085 prot_G01453 + 0.0965432 prot_G01565 + 0.0496691 prot_G01585 + 0.00296727 prot_P56768 + 0.00359532 prot_P56769 + 0.00648722 prot_P62090 => Oxidized ferredoxin + Superoxide in the chloroplast. Mehler reaction, oxygen reduction from PSI (EC 1.97.1.12), encoded by ATIshikawa_CG10320 and ATIshikawa_CG10810 and ATIshikawa_1G17260 and ATIshikawa_1G37180 and ATIshikawa_1G38110 and ATIshikawa_1G51060 and ATIshikawa_2G20310 and ATIshikawa_2G45920 and ATIshikawa_3G25250 and ATIshikawa_4G13100 and ATIshikawa_4G20040 and ATIshikawa_5G62350 and AtCg00510 and AtCg00630 and AtCg01060.
- Oxidized ferredoxin + Photon + Reduced plastocyanin + 0.0101866 prot_G00054 + 0.0144818 prot_G00197 + 0.00779213 prot_G00226 + 0.00905254 prot_G00259 + 0.0110078 prot_G00452 + 0.00900086 prot_G00552 + 0.00904034 prot_G00745 + 0.01352 prot_G01166 + 0.0137037 prot_G01172 + 0.0110085 prot_G01453 + 0.0965432 prot_G01565 + 0.0496691 prot_G01585 + 0.00296727 prot_P56768 + 0.00359532 prot_P56769 + 0.00648722 prot_P62090 => Reduced ferredoxin + Oxidized plastocyanin in the chloroplast. photosystem I (EC 1.97.1.12), encoded by ATIshikawa_CG10320 and ATIshikawa_CG10810 and ATIshikawa_1G17260 and ATIshikawa_1G37180 and ATIshikawa_1G38110 and ATIshikawa_1G51060 and ATIshikawa_2G20310 and ATIshikawa_2G45920 and ATIshikawa_3G25250 and ATIshikawa_4G13100 and ATIshikawa_4G20040 and ATIshikawa_5G62350 and AtCg00510 and AtCg00630 and AtCg01060. KEGG R09542; MetaNetX MNXR112961.
- O2, oxygen + Reduced ferredoxin + 0.0101866 prot_G00054 + 0.0144818 prot_G00197 + 0.00779213 prot_G00226 + 0.00905254 prot_G00259 + 0.0110078 prot_G00452 + 0.00900086 prot_G00552 + 0.00904034 prot_G00745 + 0.01352 prot_G01166 + 0.0137037 prot_G01172 + 0.0110085 prot_G01453 + 0.0496691 prot_G01710 + 0.0500043 prot_G01712 + 0.00296727 prot_P56768 + 0.00359532 prot_P56769 + 0.00648722 prot_P62090 => Oxidized ferredoxin + Superoxide in the chloroplast. Mehler reaction, oxygen reduction from PSI (EC 1.97.1.12), encoded by ATIshikawa_CG10530 and ATIshikawa_CG10540 and ATIshikawa_1G17260 and ATIshikawa_1G37180 and ATIshikawa_1G38110 and ATIshikawa_1G51060 and ATIshikawa_2G20310 and ATIshikawa_2G45920 and ATIshikawa_3G25250 and ATIshikawa_4G13100 and ATIshikawa_4G20040 and ATIshikawa_5G62350 and AtCg00510 and AtCg00630 and AtCg01060.
- Oxidized ferredoxin + Photon + Reduced plastocyanin + 0.0101866 prot_G00054 + 0.0144818 prot_G00197 + 0.00779213 prot_G00226 + 0.00905254 prot_G00259 + 0.0110078 prot_G00452 + 0.00900086 prot_G00552 + 0.00904034 prot_G00745 + 0.01352 prot_G01166 + 0.0137037 prot_G01172 + 0.0110085 prot_G01453 + 0.0496691 prot_G01710 + 0.0500043 prot_G01712 + 0.00296727 prot_P56768 + 0.00359532 prot_P56769 + 0.00648722 prot_P62090 => Reduced ferredoxin + Oxidized plastocyanin in the chloroplast. photosystem I (EC 1.97.1.12), encoded by ATIshikawa_CG10530 and ATIshikawa_CG10540 and ATIshikawa_1G17260 and ATIshikawa_1G37180 and ATIshikawa_1G38110 and ATIshikawa_1G51060 and ATIshikawa_2G20310 and ATIshikawa_2G45920 and ATIshikawa_3G25250 and ATIshikawa_4G13100 and ATIshikawa_4G20040 and ATIshikawa_5G62350 and AtCg00510 and AtCg00630 and AtCg01060. KEGG R09542; MetaNetX MNXR112961.
- O2, oxygen + Reduced ferredoxin + 0.0101866 prot_G00054 + 0.0144818 prot_G00197 + 0.00779213 prot_G00226 + 0.00905254 prot_G00259 + 0.0110078 prot_G00452 + 0.00900086 prot_G00552 + 0.00904034 prot_G00745 + 0.01352 prot_G01166 + 0.0137037 prot_G01172 + 0.0110085 prot_G01453 + 0.0500043 prot_G01560 + 0.0496691 prot_G01710 + 0.00296727 prot_P56768 + 0.00359532 prot_P56769 + 0.00648722 prot_P62090 => Oxidized ferredoxin + Superoxide in the chloroplast. Mehler reaction, oxygen reduction from PSI (EC 1.97.1.12), encoded by ATIshikawa_CG10470 and ATIshikawa_CG10530 and ATIshikawa_1G17260 and ATIshikawa_1G37180 and ATIshikawa_1G38110 and ATIshikawa_1G51060 and ATIshikawa_2G20310 and ATIshikawa_2G45920 and ATIshikawa_3G25250 and ATIshikawa_4G13100 and ATIshikawa_4G20040 and ATIshikawa_5G62350 and AtCg00510 and AtCg00630 and AtCg01060.
- Oxidized ferredoxin + Photon + Reduced plastocyanin + 0.0101866 prot_G00054 + 0.0144818 prot_G00197 + 0.00779213 prot_G00226 + 0.00905254 prot_G00259 + 0.0110078 prot_G00452 + 0.00900086 prot_G00552 + 0.00904034 prot_G00745 + 0.01352 prot_G01166 + 0.0137037 prot_G01172 + 0.0110085 prot_G01453 + 0.0500043 prot_G01560 + 0.0496691 prot_G01710 + 0.00296727 prot_P56768 + 0.00359532 prot_P56769 + 0.00648722 prot_P62090 => Reduced ferredoxin + Oxidized plastocyanin in the chloroplast. photosystem I (EC 1.97.1.12), encoded by ATIshikawa_CG10470 and ATIshikawa_CG10530 and ATIshikawa_1G17260 and ATIshikawa_1G37180 and ATIshikawa_1G38110 and ATIshikawa_1G51060 and ATIshikawa_2G20310 and ATIshikawa_2G45920 and ATIshikawa_3G25250 and ATIshikawa_4G13100 and ATIshikawa_4G20040 and ATIshikawa_5G62350 and AtCg00510 and AtCg00630 and AtCg01060. KEGG R09542; MetaNetX MNXR112961.
- O2, oxygen + Reduced ferredoxin + 0.0101866 prot_G00054 + 0.0144818 prot_G00197 + 0.00779213 prot_G00226 + 0.00905254 prot_G00259 + 0.0110078 prot_G00452 + 0.00900086 prot_G00552 + 0.00904034 prot_G00745 + 0.01352 prot_G01166 + 0.0137037 prot_G01172 + 0.0110085 prot_G01453 + 0.0425739 prot_G01584 + 0.0500043 prot_G01712 + 0.00296727 prot_P56768 + 0.00359532 prot_P56769 + 0.00648722 prot_P62090 => Oxidized ferredoxin + Superoxide in the chloroplast. Mehler reaction, oxygen reduction from PSI (EC 1.97.1.12), encoded by ATIshikawa_CG10460 and ATIshikawa_CG10540 and ATIshikawa_1G17260 and ATIshikawa_1G37180 and ATIshikawa_1G38110 and ATIshikawa_1G51060 and ATIshikawa_2G20310 and ATIshikawa_2G45920 and ATIshikawa_3G25250 and ATIshikawa_4G13100 and ATIshikawa_4G20040 and ATIshikawa_5G62350 and AtCg00510 and AtCg00630 and AtCg01060.
- Oxidized ferredoxin + Photon + Reduced plastocyanin + 0.0101866 prot_G00054 + 0.0144818 prot_G00197 + 0.00779213 prot_G00226 + 0.00905254 prot_G00259 + 0.0110078 prot_G00452 + 0.00900086 prot_G00552 + 0.00904034 prot_G00745 + 0.01352 prot_G01166 + 0.0137037 prot_G01172 + 0.0110085 prot_G01453 + 0.0425739 prot_G01584 + 0.0500043 prot_G01712 + 0.00296727 prot_P56768 + 0.00359532 prot_P56769 + 0.00648722 prot_P62090 => Reduced ferredoxin + Oxidized plastocyanin in the chloroplast. photosystem I (EC 1.97.1.12), encoded by ATIshikawa_CG10460 and ATIshikawa_CG10540 and ATIshikawa_1G17260 and ATIshikawa_1G37180 and ATIshikawa_1G38110 and ATIshikawa_1G51060 and ATIshikawa_2G20310 and ATIshikawa_2G45920 and ATIshikawa_3G25250 and ATIshikawa_4G13100 and ATIshikawa_4G20040 and ATIshikawa_5G62350 and AtCg00510 and AtCg00630 and AtCg01060. KEGG R09542; MetaNetX MNXR112961.
- O2, oxygen + Reduced ferredoxin + 0.0101866 prot_G00054 + 0.0144818 prot_G00197 + 0.00779213 prot_G00226 + 0.00905254 prot_G00259 + 0.0110078 prot_G00452 + 0.00900086 prot_G00552 + 0.00904034 prot_G00745 + 0.01352 prot_G01166 + 0.0137037 prot_G01172 + 0.0110085 prot_G01453 + 0.0500043 prot_G01563 + 0.0965432 prot_G01565 + 0.00296727 prot_P56768 + 0.00359532 prot_P56769 + 0.00648722 prot_P62090 => Oxidized ferredoxin + Superoxide in the chloroplast. Mehler reaction, oxygen reduction from PSI (EC 1.97.1.12), encoded by ATIshikawa_CG10320 and ATIshikawa_CG10670 and ATIshikawa_1G17260 and ATIshikawa_1G37180 and ATIshikawa_1G38110 and ATIshikawa_1G51060 and ATIshikawa_2G20310 and ATIshikawa_2G45920 and ATIshikawa_3G25250 and ATIshikawa_4G13100 and ATIshikawa_4G20040 and ATIshikawa_5G62350 and AtCg00510 and AtCg00630 and AtCg01060.
- Oxidized ferredoxin + Photon + Reduced plastocyanin + 0.0101866 prot_G00054 + 0.0144818 prot_G00197 + 0.00779213 prot_G00226 + 0.00905254 prot_G00259 + 0.0110078 prot_G00452 + 0.00900086 prot_G00552 + 0.00904034 prot_G00745 + 0.01352 prot_G01166 + 0.0137037 prot_G01172 + 0.0110085 prot_G01453 + 0.0500043 prot_G01563 + 0.0965432 prot_G01565 + 0.00296727 prot_P56768 + 0.00359532 prot_P56769 + 0.00648722 prot_P62090 => Reduced ferredoxin + Oxidized plastocyanin in the chloroplast. photosystem I (EC 1.97.1.12), encoded by ATIshikawa_CG10320 and ATIshikawa_CG10670 and ATIshikawa_1G17260 and ATIshikawa_1G37180 and ATIshikawa_1G38110 and ATIshikawa_1G51060 and ATIshikawa_2G20310 and ATIshikawa_2G45920 and ATIshikawa_3G25250 and ATIshikawa_4G13100 and ATIshikawa_4G20040 and ATIshikawa_5G62350 and AtCg00510 and AtCg00630 and AtCg01060. KEGG R09542; MetaNetX MNXR112961.
- O2, oxygen + Reduced ferredoxin + 0.0101866 prot_G00054 + 0.0144818 prot_G00197 + 0.00779213 prot_G00226 + 0.00905254 prot_G00259 + 0.0110078 prot_G00452 + 0.00900086 prot_G00552 + 0.00904034 prot_G00745 + 0.01352 prot_G01166 + 0.0137037 prot_G01172 + 0.0110085 prot_G01453 + 0.0965432 prot_G01565 + 0.0496691 prot_G01590 + 0.00296727 prot_P56768 + 0.00359532 prot_P56769 + 0.00648722 prot_P62090 => Oxidized ferredoxin + Superoxide in the chloroplast. Mehler reaction, oxygen reduction from PSI (EC 1.97.1.12), encoded by ATIshikawa_CG10320 and ATIshikawa_CG10660 and ATIshikawa_1G17260 and ATIshikawa_1G37180 and ATIshikawa_1G38110 and ATIshikawa_1G51060 and ATIshikawa_2G20310 and ATIshikawa_2G45920 and ATIshikawa_3G25250 and ATIshikawa_4G13100 and ATIshikawa_4G20040 and ATIshikawa_5G62350 and AtCg00510 and AtCg00630 and AtCg01060.
- Oxidized ferredoxin + Photon + Reduced plastocyanin + 0.0101866 prot_G00054 + 0.0144818 prot_G00197 + 0.00779213 prot_G00226 + 0.00905254 prot_G00259 + 0.0110078 prot_G00452 + 0.00900086 prot_G00552 + 0.00904034 prot_G00745 + 0.01352 prot_G01166 + 0.0137037 prot_G01172 + 0.0110085 prot_G01453 + 0.0965432 prot_G01565 + 0.0496691 prot_G01590 + 0.00296727 prot_P56768 + 0.00359532 prot_P56769 + 0.00648722 prot_P62090 => Reduced ferredoxin + Oxidized plastocyanin in the chloroplast. photosystem I (EC 1.97.1.12), encoded by ATIshikawa_CG10320 and ATIshikawa_CG10660 and ATIshikawa_1G17260 and ATIshikawa_1G37180 and ATIshikawa_1G38110 and ATIshikawa_1G51060 and ATIshikawa_2G20310 and ATIshikawa_2G45920 and ATIshikawa_3G25250 and ATIshikawa_4G13100 and ATIshikawa_4G20040 and ATIshikawa_5G62350 and AtCg00510 and AtCg00630 and AtCg01060. KEGG R09542; MetaNetX MNXR112961.
- O2, oxygen + Reduced ferredoxin + 0.0101866 prot_G00054 + 0.0144818 prot_G00197 + 0.00779213 prot_G00226 + 0.00905254 prot_G00259 + 0.0110078 prot_G00452 + 0.00900086 prot_G00552 + 0.00904034 prot_G00745 + 0.01352 prot_G01166 + 0.0137037 prot_G01172 + 0.0110085 prot_G01453 + 0.0500043 prot_G01560 + 0.0425739 prot_G01584 + 0.00296727 prot_P56768 + 0.00359532 prot_P56769 + 0.00648722 prot_P62090 => Oxidized ferredoxin + Superoxide in the chloroplast. Mehler reaction, oxygen reduction from PSI (EC 1.97.1.12), encoded by ATIshikawa_CG10460 and ATIshikawa_CG10470 and ATIshikawa_1G17260 and ATIshikawa_1G37180 and ATIshikawa_1G38110 and ATIshikawa_1G51060 and ATIshikawa_2G20310 and ATIshikawa_2G45920 and ATIshikawa_3G25250 and ATIshikawa_4G13100 and ATIshikawa_4G20040 and ATIshikawa_5G62350 and AtCg00510 and AtCg00630 and AtCg01060.
- Oxidized ferredoxin + Photon + Reduced plastocyanin + 0.0101866 prot_G00054 + 0.0144818 prot_G00197 + 0.00779213 prot_G00226 + 0.00905254 prot_G00259 + 0.0110078 prot_G00452 + 0.00900086 prot_G00552 + 0.00904034 prot_G00745 + 0.01352 prot_G01166 + 0.0137037 prot_G01172 + 0.0110085 prot_G01453 + 0.0500043 prot_G01560 + 0.0425739 prot_G01584 + 0.00296727 prot_P56768 + 0.00359532 prot_P56769 + 0.00648722 prot_P62090 => Reduced ferredoxin + Oxidized plastocyanin in the chloroplast. photosystem I (EC 1.97.1.12), encoded by ATIshikawa_CG10460 and ATIshikawa_CG10470 and ATIshikawa_1G17260 and ATIshikawa_1G37180 and ATIshikawa_1G38110 and ATIshikawa_1G51060 and ATIshikawa_2G20310 and ATIshikawa_2G45920 and ATIshikawa_3G25250 and ATIshikawa_4G13100 and ATIshikawa_4G20040 and ATIshikawa_5G62350 and AtCg00510 and AtCg00630 and AtCg01060. KEGG R09542; MetaNetX MNXR112961.
- O2, oxygen + Reduced ferredoxin + 0.0101866 prot_G00054 + 0.0144818 prot_G00197 + 0.00779213 prot_G00226 + 0.00905254 prot_G00259 + 0.0110078 prot_G00452 + 0.00900086 prot_G00552 + 0.00904034 prot_G00745 + 0.01352 prot_G01166 + 0.0137037 prot_G01172 + 0.0110085 prot_G01453 + 0.0965432 prot_G01565 + 0.0500043 prot_G01712 + 0.00296727 prot_P56768 + 0.00359532 prot_P56769 + 0.00648722 prot_P62090 => Oxidized ferredoxin + Superoxide in the chloroplast. Mehler reaction, oxygen reduction from PSI (EC 1.97.1.12), encoded by ATIshikawa_CG10320 and ATIshikawa_CG10540 and ATIshikawa_1G17260 and ATIshikawa_1G37180 and ATIshikawa_1G38110 and ATIshikawa_1G51060 and ATIshikawa_2G20310 and ATIshikawa_2G45920 and ATIshikawa_3G25250 and ATIshikawa_4G13100 and ATIshikawa_4G20040 and ATIshikawa_5G62350 and AtCg00510 and AtCg00630 and AtCg01060.
- Oxidized ferredoxin + Photon + Reduced plastocyanin + 0.0101866 prot_G00054 + 0.0144818 prot_G00197 + 0.00779213 prot_G00226 + 0.00905254 prot_G00259 + 0.0110078 prot_G00452 + 0.00900086 prot_G00552 + 0.00904034 prot_G00745 + 0.01352 prot_G01166 + 0.0137037 prot_G01172 + 0.0110085 prot_G01453 + 0.0965432 prot_G01565 + 0.0500043 prot_G01712 + 0.00296727 prot_P56768 + 0.00359532 prot_P56769 + 0.00648722 prot_P62090 => Reduced ferredoxin + Oxidized plastocyanin in the chloroplast. photosystem I (EC 1.97.1.12), encoded by ATIshikawa_CG10320 and ATIshikawa_CG10540 and ATIshikawa_1G17260 and ATIshikawa_1G37180 and ATIshikawa_1G38110 and ATIshikawa_1G51060 and ATIshikawa_2G20310 and ATIshikawa_2G45920 and ATIshikawa_3G25250 and ATIshikawa_4G13100 and ATIshikawa_4G20040 and ATIshikawa_5G62350 and AtCg00510 and AtCg00630 and AtCg01060. KEGG R09542; MetaNetX MNXR112961.
- O2, oxygen + Reduced ferredoxin + 0.0101866 prot_G00054 + 0.0144818 prot_G00197 + 0.00779213 prot_G00226 + 0.00905254 prot_G00259 + 0.0110078 prot_G00452 + 0.00900086 prot_G00552 + 0.00904034 prot_G00745 + 0.01352 prot_G01166 + 0.0137037 prot_G01172 + 0.0110085 prot_G01453 + 0.0965432 prot_G01565 + 0.0496691 prot_G01710 + 0.00296727 prot_P56768 + 0.00359532 prot_P56769 + 0.00648722 prot_P62090 => Oxidized ferredoxin + Superoxide in the chloroplast. Mehler reaction, oxygen reduction from PSI (EC 1.97.1.12), encoded by ATIshikawa_CG10320 and ATIshikawa_CG10530 and ATIshikawa_1G17260 and ATIshikawa_1G37180 and ATIshikawa_1G38110 and ATIshikawa_1G51060 and ATIshikawa_2G20310 and ATIshikawa_2G45920 and ATIshikawa_3G25250 and ATIshikawa_4G13100 and ATIshikawa_4G20040 and ATIshikawa_5G62350 and AtCg00510 and AtCg00630 and AtCg01060.
- Oxidized ferredoxin + Photon + Reduced plastocyanin + 0.0101866 prot_G00054 + 0.0144818 prot_G00197 + 0.00779213 prot_G00226 + 0.00905254 prot_G00259 + 0.0110078 prot_G00452 + 0.00900086 prot_G00552 + 0.00904034 prot_G00745 + 0.01352 prot_G01166 + 0.0137037 prot_G01172 + 0.0110085 prot_G01453 + 0.0965432 prot_G01565 + 0.0496691 prot_G01710 + 0.00296727 prot_P56768 + 0.00359532 prot_P56769 + 0.00648722 prot_P62090 => Reduced ferredoxin + Oxidized plastocyanin in the chloroplast. photosystem I (EC 1.97.1.12), encoded by ATIshikawa_CG10320 and ATIshikawa_CG10530 and ATIshikawa_1G17260 and ATIshikawa_1G37180 and ATIshikawa_1G38110 and ATIshikawa_1G51060 and ATIshikawa_2G20310 and ATIshikawa_2G45920 and ATIshikawa_3G25250 and ATIshikawa_4G13100 and ATIshikawa_4G20040 and ATIshikawa_5G62350 and AtCg00510 and AtCg00630 and AtCg01060. KEGG R09542; MetaNetX MNXR112961.
- 2 H+, proton + 2 Superoxide + 5.09417e-05 prot_G00590 => O2, oxygen + Hydrogen peroxide in the chloroplast. superoxide:superoxide oxidoreductase (EC 1.15.1.1), encoded by ATIshikawa_2G27570. Rhea 20696, 20697; KEGG R00275; MetaNetX MNXR191196.
- O2, oxygen + Hydrogen peroxide + 5.09417e-05 prot_G00590 => 2 H+, proton + 2 Superoxide in the chloroplast. superoxide:superoxide oxidoreductase (reversible) (EC 1.15.1.1), encoded by ATIshikawa_2G27570. Rhea 20696, 20697; KEGG R00275; MetaNetX MNXR191196.
- 2 H2O, water [chloroplast] + 4 H+, proton [chloroplast] + 4 Photon [chloroplast] + 2 Plastoquinone-9 [chloroplast] + 0.00586738 prot_G00210 [chloroplast] + 0.00847227 prot_G00221 [chloroplast] + 0.0043989 prot_G00256 [chloroplast] + 0.00851752 prot_G00338 [chloroplast] + 0.00354605 prot_G00504 [chloroplast] + 0.00411388 prot_G00621 [chloroplast] + 0.00334461 prot_G00713 [chloroplast] + 0.00721216 prot_G01132 [chloroplast] + 0.0106338 prot_G01526 [chloroplast] + 0.0170967 prot_G01548 [chloroplast] + 0.0263364 prot_G01553 [chloroplast] + 0.0033811 prot_G01571 [chloroplast] + 0.00330264 prot_G01630 [chloroplast] + 0.0112498 prot_G01666 [chloroplast] + 0.0118793 prot_G01703 [chloroplast] + 0.00150243 prot_P56781 [chloroplast] + 0.0025454 prot_P56782 [chloroplast] + 0.00239724 prot_P56790 [chloroplast] + 0.00163125 prot_P60129 [chloroplast] + 0.00139477 prot_P61839 [chloroplast] + 0.00161446 prot_P62095 [chloroplast] + 0.00152104 prot_P62100 [chloroplast] + 0.00138054 prot_P62109 [chloroplast] + 0.00172321 prot_P62113 [chloroplast] => O2, oxygen [chloroplast] + 4 H+, proton [thylakoidLumen] + 2 Plastoquinol-9 [chloroplast]. photosystem II (EC 1.10.3.9), encoded by ATIshikawa_CG10140 and ATIshikawa_CG10200 and ATIshikawa_CG10790 and ATIshikawa_CG11170 and ATIshikawa_CG11460 and ATIshikawa_CG11470 and ATIshikawa_1G15610 and ATIshikawa_1G42930 and ATIshikawa_1G60460 and ATIshikawa_1G71010 and ATIshikawa_2G14360 and ATIshikawa_2G29790 and ATIshikawa_3G30240 and ATIshikawa_4G28850 and ATIshikawa_5G64990 and AtCg00070 and AtCg00080 and AtCg00220 and AtCg00300 and AtCg00550 and AtCg00560 and AtCg00570 and AtCg00690 and AtCg00700. KEGG R09503; MetaNetX MNXR112923.
- 2 H2O, water [chloroplast] + 4 H+, proton [chloroplast] + 4 Photon [chloroplast] + 2 Plastoquinone-9 [chloroplast] + 0.00586738 prot_G00210 [chloroplast] + 0.00847227 prot_G00221 [chloroplast] + 0.0043989 prot_G00256 [chloroplast] + 0.00851752 prot_G00338 [chloroplast] + 0.00354605 prot_G00504 [chloroplast] + 0.00411388 prot_G00621 [chloroplast] + 0.00334461 prot_G00713 [chloroplast] + 0.00721216 prot_G01132 [chloroplast] + 0.0106338 prot_G01526 [chloroplast] + 0.0170967 prot_G01548 [chloroplast] + 0.0118793 prot_G01573 [chloroplast] + 0.00330264 prot_G01630 [chloroplast] + 0.0254697 prot_G01643 [chloroplast] + 0.0112498 prot_G01666 [chloroplast] + 0.0033811 prot_G01706 [chloroplast] + 0.00150243 prot_P56781 [chloroplast] + 0.0025454 prot_P56782 [chloroplast] + 0.00239724 prot_P56790 [chloroplast] + 0.00163125 prot_P60129 [chloroplast] + 0.00139477 prot_P61839 [chloroplast] + 0.00161446 prot_P62095 [chloroplast] + 0.00152104 prot_P62100 [chloroplast] + 0.00138054 prot_P62109 [chloroplast] + 0.00172321 prot_P62113 [chloroplast] => O2, oxygen [chloroplast] + 4 H+, proton [thylakoidLumen] + 2 Plastoquinol-9 [chloroplast]. photosystem II (EC 1.10.3.9), encoded by ATIshikawa_CG10200 and ATIshikawa_CG10250 and ATIshikawa_CG10640 and ATIshikawa_CG11170 and ATIshikawa_CG11350 and ATIshikawa_CG11460 and ATIshikawa_1G15610 and ATIshikawa_1G42930 and ATIshikawa_1G60460 and ATIshikawa_1G71010 and ATIshikawa_2G14360 and ATIshikawa_2G29790 and ATIshikawa_3G30240 and ATIshikawa_4G28850 and ATIshikawa_5G64990 and AtCg00070 and AtCg00080 and AtCg00220 and AtCg00300 and AtCg00550 and AtCg00560 and AtCg00570 and AtCg00690 and AtCg00700. KEGG R09503; MetaNetX MNXR112923.
- 2 H2O, water [chloroplast] + 4 H+, proton [chloroplast] + 4 Photon [chloroplast] + 2 Plastoquinone-9 [chloroplast] + 0.00586738 prot_G00210 [chloroplast] + 0.00847227 prot_G00221 [chloroplast] + 0.0043989 prot_G00256 [chloroplast] + 0.00851752 prot_G00338 [chloroplast] + 0.00354605 prot_G00504 [chloroplast] + 0.00411388 prot_G00621 [chloroplast] + 0.00334461 prot_G00713 [chloroplast] + 0.00721216 prot_G01132 [chloroplast] + 0.0106338 prot_G01526 [chloroplast] + 0.0118793 prot_G01577 [chloroplast] + 0.0033811 prot_G01624 [chloroplast] + 0.00330264 prot_G01630 [chloroplast] + 0.0254697 prot_G01643 [chloroplast] + 0.0170967 prot_G01661 [chloroplast] + 0.0112498 prot_G01666 [chloroplast] + 0.00150243 prot_P56781 [chloroplast] + 0.0025454 prot_P56782 [chloroplast] + 0.00239724 prot_P56790 [chloroplast] + 0.00163125 prot_P60129 [chloroplast] + 0.00139477 prot_P61839 [chloroplast] + 0.00161446 prot_P62095 [chloroplast] + 0.00152104 prot_P62100 [chloroplast] + 0.00138054 prot_P62109 [chloroplast] + 0.00172321 prot_P62113 [chloroplast] => O2, oxygen [chloroplast] + 4 H+, proton [thylakoidLumen] + 2 Plastoquinol-9 [chloroplast]. photosystem II (EC 1.10.3.9), encoded by ATIshikawa_CG10010 and ATIshikawa_CG10200 and ATIshikawa_CG10640 and ATIshikawa_CG11170 and ATIshikawa_CG11190 and ATIshikawa_CG11340 and ATIshikawa_1G15610 and ATIshikawa_1G42930 and ATIshikawa_1G60460 and ATIshikawa_1G71010 and ATIshikawa_2G14360 and ATIshikawa_2G29790 and ATIshikawa_3G30240 and ATIshikawa_4G28850 and ATIshikawa_5G64990 and AtCg00070 and AtCg00080 and AtCg00220 and AtCg00300 and AtCg00550 and AtCg00560 and AtCg00570 and AtCg00690 and AtCg00700. KEGG R09503; MetaNetX MNXR112923.
- 2 H2O, water [chloroplast] + 4 H+, proton [chloroplast] + 4 Photon [chloroplast] + 2 Plastoquinone-9 [chloroplast] + 0.00586738 prot_G00210 [chloroplast] + 0.00847227 prot_G00221 [chloroplast] + 0.0043989 prot_G00256 [chloroplast] + 0.00851752 prot_G00338 [chloroplast] + 0.00354605 prot_G00504 [chloroplast] + 0.00411388 prot_G00621 [chloroplast] + 0.00334461 prot_G00713 [chloroplast] + 0.00721216 prot_G01132 [chloroplast] + 0.0106338 prot_G01526 [chloroplast] + 0.0118793 prot_G01577 [chloroplast] + 0.00330264 prot_G01630 [chloroplast] + 0.0254697 prot_G01643 [chloroplast] + 0.0112498 prot_G01666 [chloroplast] + 0.0170967 prot_G01700 [chloroplast] + 0.0033811 prot_G01706 [chloroplast] + 0.00150243 prot_P56781 [chloroplast] + 0.0025454 prot_P56782 [chloroplast] + 0.00239724 prot_P56790 [chloroplast] + 0.00163125 prot_P60129 [chloroplast] + 0.00139477 prot_P61839 [chloroplast] + 0.00161446 prot_P62095 [chloroplast] + 0.00152104 prot_P62100 [chloroplast] + 0.00138054 prot_P62109 [chloroplast] + 0.00172321 prot_P62113 [chloroplast] => O2, oxygen [chloroplast] + 4 H+, proton [thylakoidLumen] + 2 Plastoquinol-9 [chloroplast]. photosystem II (EC 1.10.3.9), encoded by ATIshikawa_CG10010 and ATIshikawa_CG10200 and ATIshikawa_CG10640 and ATIshikawa_CG11170 and ATIshikawa_CG11180 and ATIshikawa_CG11350 and ATIshikawa_1G15610 and ATIshikawa_1G42930 and ATIshikawa_1G60460 and ATIshikawa_1G71010 and ATIshikawa_2G14360 and ATIshikawa_2G29790 and ATIshikawa_3G30240 and ATIshikawa_4G28850 and ATIshikawa_5G64990 and AtCg00070 and AtCg00080 and AtCg00220 and AtCg00300 and AtCg00550 and AtCg00560 and AtCg00570 and AtCg00690 and AtCg00700. KEGG R09503; MetaNetX MNXR112923.
- 2 H2O, water [chloroplast] + 4 H+, proton [chloroplast] + 4 Photon [chloroplast] + 2 Plastoquinone-9 [chloroplast] + 0.00586738 prot_G00210 [chloroplast] + 0.00847227 prot_G00221 [chloroplast] + 0.0043989 prot_G00256 [chloroplast] + 0.00851752 prot_G00338 [chloroplast] + 0.00354605 prot_G00504 [chloroplast] + 0.00411388 prot_G00621 [chloroplast] + 0.00334461 prot_G00713 [chloroplast] + 0.00721216 prot_G01132 [chloroplast] + 0.0106338 prot_G01526 [chloroplast] + 0.0263364 prot_G01553 [chloroplast] + 0.0118793 prot_G01577 [chloroplast] + 0.0033811 prot_G01624 [chloroplast] + 0.00330264 prot_G01630 [chloroplast] + 0.0112498 prot_G01666 [chloroplast] + 0.0170967 prot_G01700 [chloroplast] + 0.00150243 prot_P56781 [chloroplast] + 0.0025454 prot_P56782 [chloroplast] + 0.00239724 prot_P56790 [chloroplast] + 0.00163125 prot_P60129 [chloroplast] + 0.00139477 prot_P61839 [chloroplast] + 0.00161446 prot_P62095 [chloroplast] + 0.00152104 prot_P62100 [chloroplast] + 0.00138054 prot_P62109 [chloroplast] + 0.00172321 prot_P62113 [chloroplast] => O2, oxygen [chloroplast] + 4 H+, proton [thylakoidLumen] + 2 Plastoquinol-9 [chloroplast]. photosystem II (EC 1.10.3.9), encoded by ATIshikawa_CG10010 and ATIshikawa_CG10200 and ATIshikawa_CG10790 and ATIshikawa_CG11170 and ATIshikawa_CG11180 and ATIshikawa_CG11190 and ATIshikawa_1G15610 and ATIshikawa_1G42930 and ATIshikawa_1G60460 and ATIshikawa_1G71010 and ATIshikawa_2G14360 and ATIshikawa_2G29790 and ATIshikawa_3G30240 and ATIshikawa_4G28850 and ATIshikawa_5G64990 and AtCg00070 and AtCg00080 and AtCg00220 and AtCg00300 and AtCg00550 and AtCg00560 and AtCg00570 and AtCg00690 and AtCg00700. KEGG R09503; MetaNetX MNXR112923.